1199191.3 (emmamglass/PATHGENN): Fatty acid elongation
Organism: Legionella pneumophila subsp. pneumophila str. Thunder Bay
21 reactions and 11 genes.
The model file names no subsystems; reactions are grouped by the subsystem or pathway that their identifiers have in BiGG, VMH, KEGG or MetaCyc, so a group may be only a fragment of its pathway.
Gene identifiers with a prefix, such as lpu:LPE509_02657, appear to be sequence matches in KEGG and can belong to other species.

1. (3R)-3-Hydroxyacyl-CoA:NADP+ oxidoreductase (rxn06038_c), EC 1.1.1.330, 1.1.1.36
   (R)-3-Hydroxyacyl-CoA + NADP ⇌ 3-Oxoacyl-CoA + NADPH + H+  (cytosol)
   Genes: lpu:LPE509_02657 or lph:LPV_1206 or lpn:lpg0561

2. 3-Hydroxyacyl-Coa Dehydrogenase (C16:0) (rxn34739_c), EC 1.1.1.211, 1.1.1.35
   3-Oxopalmitoyl-CoA + NADH + H+ ⇌ NAD + (S)-3-Hydroxyhexadecanoyl-CoA  (cytosol)
   Genes: lpn:lpg1352 or lpn:lpg1596

3. Enoyl-Coa Hydratase (C16:0) (rxn34733_c), EC 4.2.1.17, 4.2.1.74
   (S)-3-Hydroxyhexadecanoyl-CoA ⇌ H2O + (2E)-Hexadecenoyl-CoA  (cytosol)
   Genes: lpm:LP6_0860 or lpn:lpg1596 or dex:HWD60_13890

4. 3-Hydroxyacyl-Coa Dehydrogenase (C10:0) (rxn34736_c), EC 1.1.1.211, 1.1.1.35
   3-Oxodecanoyl-CoA + NADH + H+ ⇌ NAD + (S)-Hydroxydecanoyl-CoA  (cytosol)
   Genes: lpn:lpg1352

5. Enoyl-Coa Hydratase (C10:0) (rxn34730_c), EC 4.2.1.17, 4.2.1.74
   (S)-Hydroxydecanoyl-CoA ⇌ H2O + (2E)-Decenoyl-CoA  (cytosol)
   Genes: lpm:LP6_0860 or lpn:lpg1596 or dex:HWD60_13890

6. 3-Hydroxyacyl-Coa Dehydrogenase (C12:0) (rxn34737_c), EC 1.1.1.211, 1.1.1.35
   3-Oxododecanoyl-CoA + NADH + H+ ⇌ NAD + (S)-3-Hydroxydodecanoyl-CoA  (cytosol)
   Genes: lpn:lpg1352 or lpn:lpg1596

7. Enoyl-Coa Hydratase (C12:0) (rxn34731_c), EC 4.2.1.17, 4.2.1.74
   (S)-3-Hydroxydodecanoyl-CoA ⇌ H2O + (2E)-Dodecenoyl-CoA  (cytosol)
   Genes: lpm:LP6_0860 or lpn:lpg1596 or dex:HWD60_13890

8. 3-Hydroxyacyl-Coa Dehydrogenase (C14:0) (rxn34738_c), EC 1.1.1.211, 1.1.1.35
   3-Oxotetradecanoyl-CoA + NADH + H+ ⇌ NAD + (S)-3-Hydroxytetradecanoyl-CoA  (cytosol)
   Genes: lpn:lpg1352 or lpn:lpg1596

9. Enoyl-Coa Hydratase (C14:0) (rxn34732_c), EC 4.2.1.17, 4.2.1.74
   (S)-3-Hydroxytetradecanoyl-CoA ⇌ H2O + (2E)-Tetradecenoyl-CoA  (cytosol)
   Genes: lpm:LP6_0860 or lpn:lpg1596 or dex:HWD60_13890

10. 3-ketoacyl-CoA thiolase (rxn19982_c), EC 2.3.1.16
   CoA + 3-Oxododecanoyl-CoA ⇌ Acetyl-CoA + Decanoyl-CoA  (cytosol)
   Genes: lpn:lpg1353

11. Acetyl-Coa C-Acyltransferase, Putative / 3-Ketoacyl-Coa Thiolase, Putative (rxn19980_c), EC 2.3.1.16, 2.3.1.9
   Acetyl-CoA + Butyryl-CoA ⇌ 3-Oxohexanoyl-CoA + CoA  (cytosol)
   Genes: lpn:lpg1825 or lpn:lpg1353 or lpn:lpg1597

12. 3-Hydroxyacyl-Coa Dehydrogenase (C6:0) (rxn34734_c), EC 1.1.1.211, 1.1.1.35
   NADH + H+ + 3-Oxohexanoyl-CoA ⇌ NAD + (S)-Hydroxyhexanoyl-CoA  (cytosol)
   Genes: lpn:lpg1352 or lpn:lpg1596

13. Enoyl-Coa Hydratase (C6:0) (rxn34728_c), EC 4.2.1.-, 4.2.1.17, 4.2.1.74
   (S)-Hydroxyhexanoyl-CoA ⇌ H2O + (2E)-Hexenoyl-CoA  (cytosol)
   Genes: lpm:LP6_0860 or lpn:lpg1596 or dex:HWD60_13890

14. 3-ketoacyl-CoA thiolase (rxn19979_c), EC 2.3.1.155, 2.3.1.16
   CoA + 3-Oxopalmitoyl-CoA ⇌ Acetyl-CoA + Myristoyl-CoA  (cytosol)
   Genes: lpn:lpg1353

15. Acetyl-Coa C-Acyltransferase, Putative / 3-Ketoacyl-Coa Thiolase, Putative (rxn19989_c), EC 2.3.1.16
   Acetyl-CoA + Hexanoyl-CoA ⇌ CoA + 3-Oxooctanoyl-CoA  (cytosol)
   Genes: lpn:lpg1353

16. 3-Hydroxyacyl-Coa Dehydrogenase (C8:0) (rxn34735_c), EC 1.1.1.211, 1.1.1.35
   3-Oxooctanoyl-CoA + NADH + H+ ⇌ NAD + (S)-Hydroxyoctanoyl-CoA  (cytosol)
   Genes: lpn:lpg1352 or lpn:lpg1596

17. Enoyl-Coa Hydratase (C8:0) (rxn34729_c), EC 4.2.1.17, 4.2.1.74
   (S)-Hydroxyoctanoyl-CoA ⇌ H2O + (2E)-Octenoyl-CoA  (cytosol)
   Genes: lpm:LP6_0860 or lpn:lpg1596 or dex:HWD60_13890

18. 3-ketoacyl-CoA thiolase (rxn19986_c), EC 2.3.1.16
   CoA + 3-Oxotetradecanoyl-CoA ⇌ Acetyl-CoA + Lauroyl-CoA  (cytosol)
   Genes: lpn:lpg1353

19. 3-ketoacyl-CoA thiolase (rxn19988_c), EC 2.3.1.16
   CoA + 3-Oxodecanoyl-CoA ⇌ Acetyl-CoA + Octanoyl-CoA  (cytosol)
   Genes: lpn:lpg1353

20. Palmitoyl-Coa Deacylase (rxn20503_c), EC 3.1.2.2, 3.1.2.22
   H2O + Palmitoyl-CoA → CoA + H+ + Palmitate  (cytosol)
   Genes: mic:Mic7113_1996

21. (3S)-3-Hydroxyacyl-CoA hydro-lyase (rxn06216_c), EC 4.2.1.-, 4.2.1.134, 4.2.1.17
   (S)-3-Hydroxyacyl-CoA ⇌ trans-2-Enoyl-CoA + H2O  (cytosol)
   Genes: dex:HWD60_13890